Fructose and mannose metabolism in Ligilactobacillus salivarius
Subsystem of Ligilactobacillus_salivarius_MAG_01_testmultiplegenomes (TheMEMOLab/SalmonMicrobialGenomeAtlas_SMGA), a genome-scale metabolic model of Ligilactobacillus salivarius. It holds 8 reactions and 8 genes.

1. D-Fructose 1-Phosphate D-Glyceraldehyde-3-Phosphate-Lyase (FBA2), EC 4.1.2.13
   D-Fructose 1-phosphate ⇌ Dihydroxyacetone phosphate + D-Glyceraldehyde  (cytosol)
   Genes: Ligilactobacillus_salivarius_MAG_01__testmultiplegenomes.RAST.CDS.1203

2. Hexokinase (D-Fructose:ATP) (HEX7), EC 2.7.1.1, 2.7.1.4
   ATP + D-Fructose → ADP + D-Fructose 6-phosphate + H+  (cytosol)
   Genes: Ligilactobacillus_salivarius_MAG_01__testmultiplegenomes.RAST.CDS.335

3. D-Fructose-6-phosphate D-erythrose-4-phosphate-lyase (F6PE4PL)
   D-Fructose 6-phosphate + phosphate → Acetyl phosphate + D-Erythrose 4-phosphate + H2O  (cytosol)
   Genes: Ligilactobacillus_salivarius_MAG_01__testmultiplegenomes.RAST.CDS.361

4. mannitol-1-phosphate 5-dehydrogenase (M1PD), EC 1.1.1.17
   D-Mannitol 1-phosphate + NAD+ ⇌ D-Fructose 6-phosphate + H+ + NADH  (cytosol)
   Genes: Ligilactobacillus_salivarius_MAG_01__testmultiplegenomes.RAST.CDS.1635

5. Mannose-6-Phosphate Isomerase (MAN6PI), EC 5.3.1.8
   D-Mannose 6-phosphate ⇌ D-Fructose 6-phosphate  (cytosol)
   Genes: Ligilactobacillus_salivarius_MAG_01__testmultiplegenomes.RAST.CDS.1640

6. sorbitol-6-phosphate dehydrogenase (SBTPD), EC 1.1.1.140
   NAD+ + D-Sorbitol 6-phosphate ⇌ D-Fructose 6-phosphate + H+ + NADH  (cytosol)
   Genes: Ligilactobacillus_salivarius_MAG_01__testmultiplegenomes.RAST.CDS.1081

7. Alpha-galactosidase (EC 3.2.1.22) (MANA4)
   H2O + mannotriose (beta-1,4) ⇌ D-Galactose + Melibiose  (cytosol)
   Genes: Ligilactobacillus_salivarius_MAG_01__testmultiplegenomes.RAST.CDS.1267

8. Phosphomannomutase (PMANM), EC 5.4.2.8
   D-Mannose 1-phosphate ⇌ D-Mannose 6-phosphate  (cytosol)
   Genes: Ligilactobacillus_salivarius_MAG_01__testmultiplegenomes.RAST.CDS.1164